AGORA2 Staphylococcus aureus M0673: Tyrosine metabolism
Organism: Staphylococcus aureus M0673
3 reactions and 4 genes.

- NAD+ + Prephenate -> 3-(4-hydroxyphenyl)pyruvate + CO2 + NADH in the cytosol. prephenate dehydrogenase (EC 1.3.1.12), encoded by 1213724.3.1261_15.peg.
- 2-Oxoglutarate + L-tyrosine <-> 3-(4-hydroxyphenyl)pyruvate + L-glutamate in the cytosol. Tyrosine Transaminase (EC 2.6.1.1, 2.6.1.5, 2.6.1.57, 2.6.1.9), encoded by 1213724.3.1872_21.peg or 1213724.3.647_17.peg.
- NADP+ + Prephenate -> 3-(4-hydroxyphenyl)pyruvate + CO2 + NADPH in the cytosol. PrephenateNADP+ oxidoreductase(decarboxylating) (EC 1.3.1.13), encoded by B460_RS10345.